76859.52 (emmamglass/PATHGENN): Amino sugar and nucleotide sugar metabolism
Organism: Fusobacterium animalis
15 reactions and 13 genes.
The model file names no subsystems; reactions are grouped by the subsystem or pathway that their identifiers have in BiGG, VMH, KEGG or MetaCyc, so a group may be only a fragment of its pathway.
The model names genes by KEGG entries, such as jeo:JMA_28180. These are probably homologs, not this organism's own genes.

1. UDP-2,4-bis(acetamido)-2,4,6-trideoxy-beta-L-altropyranose hydrolase, EC 3.6.1.57
   UDP-2,4-bis(acetamido)-2,4,6-trideoxy-beta-L-altropyranose + H2O ⇌ 2,4-Bis(acetamido)-2,4,6-trideoxy-beta-L-altropyranose + UDP  (cytosol)
   Genes: jeo:JMA_28180

2. rxn04703, EC 1.1.1.-
   UDP-N-acetyl-D-galactosamine + H2O + 2 NAD ⇌ UDP-N-acetyl-D-galactosaminuronic acid + 2 NADH + 3 H+  (cytosol)
   Genes: fhw:RN87_00975

3. Protein-N(pai)-phosphohistidine:sugar N(pai)-phosphotransferase, EC 2.7.1.69
   N-Acetyl-beta-D-glucosamine + Protein N-pros-phosphohistidine ⇌ N-Acetyl-D-glucosamine 6-phosphate + Protein histidine  (cytosol)
   Genes: fus:HMPREF0409_01715

4. N-Acetyl-D-glucosamine-6-phosphate amidohydrolase, EC 3.5.1.25
   H2O + N-Acetyl-D-glucosamine 6-phosphate ⇌ Acetate + D-Glucosamine phosphate  (cytosol)
   Genes: fne:FSDG_00946

5. D-Glucosamine-6-Phosphate Aminohydrolase (Ketol Isomerizing), EC 3.5.99.6
   D-Glucosamine phosphate + H2O ⇌ NH3 + 6-O-phosphonato-beta-D-fructofuranose  (cytosol)
   Genes: fne:FSDG_00654

6. Phosphoglucosamine Mutase, EC 5.4.2.10
   D-Glucosamine phosphate ⇌ D-Glucosamine1-phosphate  (cytosol)
   Genes: fus:HMPREF0409_01130

7. Glucosamine-1-Phosphate N-Acetyltransferase, EC 2.3.1.157
   Acetyl-CoA + D-Glucosamine1-phosphate → CoA + H+ + N-Acetyl-D-glucosamine1-phosphate  (cytosol)
   Genes: fne:FSDG_01520

8. Udp-N-Acetylglucosamine Diphosphorylase, EC 2.7.7.23
   N-Acetyl-D-glucosamine1-phosphate + UTP ⇌ PPi + UDP-N-acetylglucosamine  (cytosol)
   Genes: fne:FSDG_01520

9. Phosphoenolpyruvate:Udp-N-Acetyl-D-Glucosamine 1-Carboxyvinyl-Transferase, EC 2.5.1.7
   UDP-N-acetylglucosamine + Phosphoenolpyruvate → UDP-N-acetylglucosamine enolpyruvate + Phosphate  (cytosol)
   Genes: fne:FSDG_01669

10. UDP-N-acetylmuramate:NADP+ oxidoreductase, EC 1.1.1.158, 1.3.1.98
   UDP-MurNAc + NADP ⇌ NADPH + H+ + UDP-N-acetylglucosamine enolpyruvate  (cytosol)
   Genes: fne:FSDG_01765

11. UDP-N-acetylmuramate:NADP+ oxidoreductase, EC 1.1.1.158, 1.3.1.98
   UDP-MurNAc + NAD ⇌ NADH + H+ + UDP-N-acetylglucosamine enolpyruvate  (cytosol)
   Genes: fne:FSDG_01765

12. Udp-N-Acetylglucosamine Hydro-Lyase (Inverting; Udp-2-Acetamido-2,6-Dideoxy-Beta-L-Arabino-Hexos-4-Ulose-Forming), EC 4.2.1.115
   UDP-N-acetylglucosamine → UDP-2-acetamido-2,6-dideoxy-beta-L-arabino-4-hexulose + H2O  (cytosol)
   Genes: gah:GAH_01467

13. Protein-N(pai)-phosphohistidine:sugar N(pai)-phosphotransferase, EC 2.7.1.69
   N-Acetylmuramate + Protein N-pros-phosphohistidine ⇌ 2-acetamido-3-O-[(1R)-1-carboxylatoethyl]-2-deoxy-6-O-phosphonato-beta-D-glucopyranose + Protein histidine  (cytosol)
   Genes: fne:FSDG_00547

14. 2,3-diacetamido-2,3-dideoxy-alpha-D-glucuronate 2-epimerase, EC 5.1.3.23
   UDP-2,3-diacetamido-2,3-dideoxy-alpha-D-glucuronate ⇌ UDP-2,3-diacetamido-2,3-dideoxy-alpha-D-mannuronate  (cytosol)
   Genes: elm:ELI_2561

15. rxn07474, EC 2.6.1.87, 2.6.1.92
   UDP-L-Ara4O + L-Glutamate ⇌ UDP-L-Ara4N + 2-Oxoglutarate  (cytosol)
   Genes: ded:DHBDCA_p2675